One subsystem of AGORA2 Streptococcus salivarius K12, a genome-scale metabolic model of Streptococcus salivarius K12, version 2.01: 14 reactions and 15 genes.

reaction | equation | compartment | EC | gene rule | PMID
5-Hydroxy-L-Tryptophan Decarboxy-Lyase | 5-hydroxy-L-tryptophan + H+ → CO2 + Serotonin | cytosol | 4.1.1.28 | WP_002890650.1 or RSSL_RS03975 | -
5-Hydroxykynurenamine Decarboxy-Lyase | 5-hydroxykynurenine + H+ → 5-Hydroxykynurenamine + CO2 | cytosol | 4.1.1.28 | RSSL_RS03975 or WP_002890650.1 | -
Acetyl Coenzyme A C-Acetyltransferase | 2 Acetyl-CoA ⇌ Acetoacetyl-CoA + CoA | cytosol | 2.3.1.9 | - | -
anthranilate synthase | chorismate + L-glutamine → anthranilate + L-glutamate + H+ + Pyruvate | cytosol | 4.1.3.27 | 1200793.3.1567_2.peg or 1200793.3.1568_1.peg | -
anthranilate phosphoribosyltransferase | anthranilate + 5-Phospho-alpha-D-ribose 1-diphosphate → Diphosphate + N-(5-Phospho-D-ribosyl)anthranilate | cytosol | 2.4.2.18 | 1200793.3.1566_5.peg | -
phosphoribosylanthranilate isomerase | N-(5-Phospho-D-ribosyl)anthranilate ⇌ 1-(2-Carboxyphenylamino)-1-deoxy-D-ribulose 5-phosphate | cytosol | 5.3.1.24 | 1200793.3.1564_6.peg | -
indole-3-glycerol-phosphate synthase | 1-(2-Carboxyphenylamino)-1-deoxy-D-ribulose 5-phosphate + H+ → C-(3-Indolyl)-glycerol 3-phosphate + CO2 + H2O | cytosol | 4.1.1.48 | 1200793.3.1565_9.peg | -
tryptophan synthase (indoleglycerol phosphate) | C-(3-Indolyl)-glycerol 3-phosphate + L-serine → Glyceraldehyde 3-phosphate + H2O + L-tryptophan | cytosol | 4.2.1.20 | 1200793.3.1562_10.peg or 1200793.3.1563_11.peg | -
(1S,2R)-1-C-(indol-3-yl)glycerol 3-phosphate | C-(3-Indolyl)-glycerol 3-phosphate ⇌ Glyceraldehyde 3-phosphate + Indole | cytosol | 4.2.1.20 | RSSL_RS08085 and RSSL_RS08080 | -
tryptophan synthase (indole) | Indole + L-serine → H2O + L-tryptophan | cytosol | 4.2.1.122, 4.2.1.20 | RSSL_RS08085 and RSSL_RS08080 | -
L-Tryptophan Decarboxy-Lyase | H+ + L-tryptophan → CO2 + Tryptamine | cytosol | 4.1.1.28 | WP_002890650.1 or RSSL_RS03975 | -
anthranilate synthase 2 | chorismate + Ammonium → anthranilate + H2O + H+ + Pyruvate | cytosol | 4.1.3.27 | RSSL_RS08110 and RSSL_RS08105 | -
5-(2-Formylethyl)-4,6-dihydroxypicolinate: NADP+ Oxidoreductase | 5-(beta-Formylethyl)-4,6-dihydroxypicolinate + H2O + NADP+ ⇌ 5-(beta-Carboxyethyl)-4,6-dihydroxypicolinate + 2 H+ + NADPH | cytosol | - | RSSL_RS06315 or WP_014633004.1 | -
5-(2-Formylethyl)-4,6-dihydroxypicolinate: NAD+ Oxidoreductase | 5-(beta-Formylethyl)-4,6-dihydroxypicolinate + H2O + NAD+ ⇌ 5-(beta-Carboxyethyl)-4,6-dihydroxypicolinate + 2 H+ + NADH | cytosol | - | RSSL_RS06315 or WP_014633004.1 | -

Genes: WP_002890650.1, RSSL_RS03975, 1200793.3.1566_5.peg, 1200793.3.1567_2.peg, 1200793.3.1568_1.peg, RSSL_RS08110, RSSL_RS08105, RSSL_RS06315, WP_014633004.1, 1200793.3.1565_9.peg, 1200793.3.1564_6.peg, 1200793.3.1562_10.peg, 1200793.3.1563_11.peg, RSSL_RS08085, RSSL_RS08080

Subsystem: Tryptophan metabolism